Lysine biosynthesis in Staphylococcus hominis
Subsystem of 1290.137 (emmamglass/ProbioticsAndWomensHealth), a genome-scale metabolic model of Staphylococcus hominis. It holds 10 reactions and 13 genes.
The model file names no subsystems; reactions are grouped by the subsystem or pathway that their identifiers have in BiGG, VMH, KEGG or MetaCyc, so a group may be only a fragment of its pathway.
Gene identifiers with a prefix, such as shom:EGX58_01445, appear to be sequence matches in KEGG and can belong to other species.

- N-acetyl-LL-2,6-diaminopimelate + 2-Oxoglutarate ⇌ L-2-Acetamido-6-oxopimelate + L-Glutamate in the cytosol. Acetyl-L,L-diaminopimelate aminotransferase (EC 2.6.1.-), encoded by shom:EGX58_01445.
- L-2-Aminoadipate + 2-Oxoglutarate ⇌ L-Glutamate + 2-Oxoadipate in the cytosol. 2-Aminoadipic Aminotransferase (EC 2.6.1.39), encoded by cazo:G3A45_01270.
- tetrahydrodipicolinate + H2O + Acetyl-CoA ⇌ L-2-Acetamido-6-oxopimelate + CoA in the cytosol. Acetyl-CoA:L-2,3,4,5-tetrahydrodipicolinate N2-acetyltransferase (EC 2.3.1.89), encoded by shom:EGX58_10905.
- UDP-N-acetylmuramoyl-L-alanyl-D-gamma-glutamyl-meso-2-6-diaminopimelate + ATP + Ala-Ala ⇌ ADP + Phosphate + H+ + UDP-N-acetylmuramoyl-L-alanyl-D-glutamyl-6-carboxy-L-lysyl-D-alanyl- D-alanine in the cytosol. UDP-N-acetylmuramoyl-L-alanyl-D-glutamyl-meso-2,6-diaminopimeloyl-D-alanyl-D-alanine synthetase (EC 6.3.2.10, 6.3.2.15), encoded by halk:CUU95_12670 or dsf:UWK_01734 or slac:SKTS_14590 or shom:EGX58_08210.
- N-acetyl-LL-2,6-diaminopimelate + H2O ⇌ LL-2,6-Diaminopimelate + Acetate in the cytosol. N6-Acetyl-LL-2,6-diaminoheptanedioate amidohydrolase (EC 3.5.1.47), encoded by roc:HF520_15070.
- N-Succinyl-L-2,6-diaminopimelate + H2O ⇌ Succinate + LL-2,6-Diaminopimelate in the cytosol. N-Succinyl-LL-2,6-diaminoheptanedioate amidohydrolase (EC 3.5.1.18), encoded by snl:BJD96_13470 or shom:EGX58_09350.
- LL-2,6-Diaminopimelate ⇌ meso-2,6-Diaminopimelate in the cytosol. LL-2,6-Diaminoheptanedioate 2-epimerase (EC 5.1.1.7), no gene assigned.
- meso-2,6-Diaminopimelate + H+ → CO2 + L-Lysine in the cytosol. DAP-decarboxylase (EC 4.1.1.20), encoded by shom:EGX58_10890 or caer:CSV91_01285.
- NAD + tetrahydrodipicolinate ⇌ Dihydrodipicolinate + NADH + H+ in the cytosol. (S)-2,3,4,5-tetrahydropyridine-2,6-dicarboxylate:NAD(P)+ oxidoreductase (EC 1.3.1.26), encoded by shom:EGX58_10910.
- NADP + tetrahydrodipicolinate ⇌ NADPH + H+ + Dihydrodipicolinate in the cytosol. (S)-2,3,4,5-tetrahydropyridine-2,6-dicarboxylate:NAD(P)+ oxidoreductase (EC 1.3.1.26), encoded by shom:EGX58_10910.

Genes: shom:EGX58_01445, halk:CUU95_12670, dsf:UWK_01734, slac:SKTS_14590, shom:EGX58_08210, cazo:G3A45_01270, roc:HF520_15070, shom:EGX58_10905, snl:BJD96_13470, shom:EGX58_09350, shom:EGX58_10910, shom:EGX58_10890, caer:CSV91_01285